Transport, extracellular in Staphylococcus aureus M1533 (part 2 of 2)
Subsystem of AGORA2 Staphylococcus aureus M1533, a genome-scale metabolic model of Staphylococcus aureus M1533, version 2.01. It holds 184 reactions and 148 genes.

reaction | equation | compartment | EC | gene rule | PMID
GLYPHEabc: Glycyl-L-phenylalanine transport via ABC system | ATP [cytosol] + Glycylphenylalanine [extracellular space] + H2O [cytosol] => ADP [cytosol] + Glycylphenylalanine [cytosol] + H+ [cytosol] + phosphate [cytosol] | several | - | (UEI_RS06490 or UEI_RS06510) or (UEI_RS06480 or UEI_RS06520) or (UEI_RS06505 or UEI_RS06485) or UEI_RS13810 or (UEI_RS06500 or UEI_RS06495 or UEI_RS16145) | -
GLYPROabc: Glycyl-L-proline transport via ABC system | ATP [cytosol] + Glycylproline [extracellular space] + H2O [cytosol] => ADP [cytosol] + Glycylproline [cytosol] + H+ [cytosol] + phosphate [cytosol] | several | - | (UEI_RS06510 or UEI_RS06490) or (UEI_RS06520 or UEI_RS06480) or (UEI_RS06505 or UEI_RS06485) or UEI_RS13810 or (UEI_RS16145 or UEI_RS06495 or UEI_RS06500) | -
GLYTYRabc: Glycyl-L-tyrosine transport via ABC system | ATP [cytosol] + Glycyl-L-tyrosine [extracellular space] + H2O [cytosol] => ADP [cytosol] + Glycyl-L-tyrosine [cytosol] + H+ [cytosol] + phosphate [cytosol] | several | - | (UEI_RS06510 or UEI_RS06490) or (UEI_RS06480 or UEI_RS06520) or (UEI_RS06505 or UEI_RS06485) or UEI_RS13810 or (UEI_RS16145 or UEI_RS06500 or UEI_RS06495) | -
GLYt2r: Glycine Reversible Transport via Proton Symport | Glycine [extracellular space] + H+ [extracellular space] <=> Glycine [cytosol] + H+ [cytosol] | several | - | 1158501.3.1194_7.peg or 1158501.3.1909_7.peg | -
H2Ot: H2O Transport via Diffusion | H2O [extracellular space] <=> H2O [cytosol] | several | - | - | -
H2St: h2s transport (diffusion) | Hydrogen sulfide [extracellular space] <=> Hydrogen sulfide [cytosol] | several | - | - | -
HEMEti: Heme transport via ABC system | ATP [cytosol] + H2O [cytosol] + Protoheme [extracellular space] => ADP [cytosol] + H+ [cytosol] + Protoheme [cytosol] + phosphate [cytosol] | several | 3.6.3.41 | (UEI_RS06725 or UEI_RS15545 or UEI_RS12410) and UEI_RS12405 and UEI_RS12400 | -
HG2abc: Mercury (Hg+2) ABC transporter | ATP [cytosol] + H2O [cytosol] + Hg2+ [cytosol] => ADP [cytosol] + H+ [cytosol] + Hg2+ [extracellular space] + phosphate [cytosol] | several | - | UEI_RS14255 | -
HISCAT1: Transport of L-Histidine by Y+ Transporter | L-histidine [cytosol] <=> L-histidine [extracellular space] | several | - | 1158501.3.1788_16.peg | -
ILEt2r: L-isoleucine reversible transport via proton symport | H+ [extracellular space] + L-isoleucine [extracellular space] <=> H+ [cytosol] + L-isoleucine [cytosol] | several | - | UEI_RS16480 or UEI_RS08560 or UEI_RS15895 | -
ILEt4: Transport of L-Isoleucine  via Sodium Symport | L-isoleucine [extracellular space] + Sodium [extracellular space] => L-isoleucine [cytosol] + Sodium [cytosol] | several | - | 1158501.3.907_27.peg | -
INSt2: Inosine Transport in via Proton Symport, Reversible | H+ [extracellular space] + Inosine [extracellular space] <=> H+ [cytosol] + Inosine [cytosol] | several | - | UEI_RS04295 | -
LACpts: Lactose transport via PEP:Pyr PTS | Lactose [extracellular space] + Phosphoenolpyruvate [cytosol] => Lactose 6-phosphate [cytosol] + Pyruvate [cytosol] | several | 2.8.3.1 | UEI_RS12475 or UEI_RS12480 or UEI_RS12475 | -
LEUt2r: L-leucine reversible transport via proton symport | H+ [extracellular space] + L-leucine [extracellular space] <=> H+ [cytosol] + L-leucine [cytosol] | several | - | UEI_RS15895 or UEI_RS08560 or UEI_RS16480 | -
LEUt4: Transport of L-Leucine via Sodium Symport | L-leucine [extracellular space] + Sodium [extracellular space] => L-leucine [cytosol] + Sodium [cytosol] | several | - | 1158501.3.907_27.peg | -
LYSt3: L-lysine transport out via proton antiport (cytoplasm to extracellular) | H+ [extracellular space] + L-lysine [cytosol] => H+ [cytosol] + L-lysine [extracellular space] | several | - | UEI_RS05680 | -
L_LACt2r: L-Lactate Reversible Transport via Proton Symport | H+ [extracellular space] + L-lactate [extracellular space] <=> H+ [cytosol] + L-lactate [cytosol] | several | - | UEI_RS13320 or UEI_RS15520 | -
MALNAt: na1[c]/malate symporter | L-malate [extracellular space] + Sodium [extracellular space] <=> L-malate [cytosol] + Sodium [cytosol] | several | - | UEI_RS14935 | -
MALt2r: L-malate reversible transport via proton symport | H+ [extracellular space] + L-malate [extracellular space] <=> H+ [cytosol] + L-malate [cytosol] | several | - | UEI_RS14935 | -
MALTHXabc: maltohexaose transport via ABC system | ATP [cytosol] + H2O [cytosol] + Maltohexaose [extracellular space] => ADP [cytosol] + H+ [cytosol] + Maltohexaose [cytosol] + phosphate [cytosol] | several | - | UEI_RS16040 or UEI_RS16045 or UEI_RS16030 or UEI_RS16035 | -
MALTTRabc: Maltotriose transport via ABC system | ATP [cytosol] + H2O [cytosol] + maltotriose [extracellular space] => ADP [cytosol] + H+ [cytosol] + maltotriose [cytosol] + phosphate [cytosol] | several | 3.6.3 | UEI_RS16045 and UEI_RS16030 and UEI_RS16040 and UEI_RS16035 | -
MALTabc: maltose transport via ABC system | ATP [cytosol] + H2O [cytosol] + Maltose [extracellular space] => ADP [cytosol] + H+ [cytosol] + Maltose [cytosol] + phosphate [cytosol] | several | 3.6.3.19 | UEI_RS16030 or UEI_RS16030 or (UEI_RS16035 and UEI_RS16040 and UEI_RS16045) | -
MALTpts: maltose transport via PEP:Pyr PTS | Maltose [extracellular space] + Phosphoenolpyruvate [cytosol] => Maltose 6-phosphate [cytosol] + Pyruvate [cytosol] | several | - | UEI_RS16170 and UEI_RS06955 and unknown gene and UEI_RS16170 | -
MAN6Pt6_2: Mannose-6-phosphate transport via phosphate antiport | D-Mannose 6-phosphate [extracellular space] + 2 phosphate [cytosol] => D-Mannose 6-phosphate [cytosol] + 2 phosphate [extracellular space] | several | - | UEI_RS16070 | -
MANabc: mannose transport via ABC transporter | ATP [cytosol] + H2O [cytosol] + D-Mannose [extracellular space] => ADP [cytosol] + H+ [cytosol] + D-Mannose [cytosol] + phosphate [cytosol] | several | - | - | -
MANpts: D-mannose transport via PEP:Pyr PTS | D-Mannose [extracellular space] + Phosphoenolpyruvate [cytosol] => D-Mannose 6-phosphate [cytosol] + Pyruvate [cytosol] | several | - | UEI_RS06955 and UEI_RS14675 and UEI_RS14675 and unknown gene and UEI_RS14675 | -
METALAabc: L-methionyl-L-alanine transport via ABC system | ATP [cytosol] + H2O [cytosol] + L-methionyl-L-alanine [extracellular space] => ADP [cytosol] + H+ [cytosol] + L-methionyl-L-alanine [cytosol] + phosphate [cytosol] | several | - | (UEI_RS06490 or UEI_RS06510) or (UEI_RS06520 or UEI_RS06480) or (UEI_RS06485 or UEI_RS06505) or UEI_RS13810 or (UEI_RS16145 or UEI_RS06495 or UEI_RS06500) | -
METDabc: D-methionine transport via ABC system | ATP [cytosol] + H2O [cytosol] + D-Methionine [extracellular space] => ADP [cytosol] + H+ [cytosol] + D-Methionine [cytosol] + phosphate [cytosol] | several | - | unknown gene and (UEI_RS05750 or UEI_RS17115) and (UEI_RS05745 or UEI_RS17110) | -
METSOX1abc: L-methionine S-oxide transport via ABC system | ATP [cytosol] + H2O [cytosol] + L-Methionine Sulfoxide [extracellular space] => ADP [cytosol] + H+ [cytosol] + L-Methionine Sulfoxide [cytosol] + phosphate [cytosol] | several | - | (UEI_RS17110 or UEI_RS05745) and (UEI_RS17115 or UEI_RS05750) and unknown gene | -
METSOX2abc: L-methionine R-oxide transport via ABC system | ATP [cytosol] + H2O [cytosol] + L-methionine-R-sulfoxide [extracellular space] => ADP [cytosol] + H+ [cytosol] + L-methionine-R-sulfoxide [cytosol] + phosphate [cytosol] | several | - | (UEI_RS05745 or UEI_RS17110) and (UEI_RS17115 or UEI_RS05750) and unknown gene | -
METabc: L-methionine transport via ABC system | ATP [cytosol] + H2O [cytosol] + L-methionine [extracellular space] => ADP [cytosol] + H+ [cytosol] + L-methionine [cytosol] + phosphate [cytosol] | several | - | 1158501.3.2151_28.peg or 1158501.3.2153_26.peg or 1158501.3.2607_23.peg or 1158501.3.2608_24.peg or 1158501.3.335_23.peg or 1158501.3.336_24.peg | -
METt2r: L-methionine reversible transport via proton symport | H+ [extracellular space] + L-methionine [extracellular space] <=> H+ [cytosol] + L-methionine [cytosol] | several | - | 1158501.3.1798.peg | -
MK8t: Menaquinone Secretion/ Uptake (Menaquinone 8) | Menaquinone 8 [cytosol] <=> Menaquinone 8 [extracellular space] | several | - | - | -
MNLpts: mannitol transport via PEP:Pyr PTS | D-Mannitol [extracellular space] + Phosphoenolpyruvate [cytosol] => D-Mannitol 1-phosphate [cytosol] + Pyruvate [cytosol] | several | - | UEI_RS06955 and UEI_RS12275 and UEI_RS12265 and UEI_RS12265 and unknown gene | -
MNabc: manganese transport via ABC system | ATP [cytosol] + H2O [cytosol] + Mn2+ [extracellular space] => ADP [cytosol] + H+ [cytosol] + Mn2+ [cytosol] + phosphate [cytosol] | several | 3.6.3.35 | UEI_RS04845 and unknown gene and UEI_RS04840 and UEI_RS04835 | -
MNt2: manganese transport in via proton symport | H+ [extracellular space] + Mn2+ [extracellular space] => H+ [cytosol] + Mn2+ [cytosol] | several | - | UEI_RS07060 | -
MQN7te: Menaquinone 7 secretion | Menaquinone 7 [cytosol] => Menaquinone 7 [extracellular space] | several | - | - | -
NACt2r: Nicotinic acid transport by proton symport reversible | H+ [cytosol] + Nicotinate [cytosol] <=> H+ [extracellular space] + Nicotinate [extracellular space] | several | - | - | -
NAt3: sodium transport out via proton antiport | H+ [extracellular space] + Sodium [cytosol] => H+ [cytosol] + Sodium [extracellular space] | several | - | (UEI_RS06590 or UEI_RS13675 or UEI_RS04825) or ((UEI_RS06590 or UEI_RS13675 or UEI_RS04825) and UEI_RS12990) | -
NCAMt2r: Nicotinamide transport by proton symport reversible | H+ [cytosol] + Nicotinamide [cytosol] <=> H+ [extracellular space] + Nicotinamide [extracellular space] | several | - | - | -
NH4tb: Transport of Ammonium ion | Ammonium [extracellular space] <=> Ammonium [cytosol] | several | 3.2.1.18 | - | -
NIabc: nickel transport via ABC system | ATP [cytosol] + H2O [cytosol] + nickel [extracellular space] => ADP [cytosol] + H+ [cytosol] + nickel [cytosol] + phosphate [cytosol] | several | 3.6.3.24 | UEI_RS14950 | -
NO3t2: nitrate transport in via proton symport | H+ [extracellular space] + Nitrate [extracellular space] => H+ [cytosol] + Nitrate [cytosol] | several | - | UEI_RS13420 | -
NO3t7: nitrate transport in via nitrite antiport | Nitrite [cytosol] + Nitrate [extracellular space] => Nitrite [extracellular space] + Nitrate [cytosol] | several | - | 1158501.3.1860_15.peg | -
O2t5i: O2 transport in via diffusion | O2 [extracellular space] => O2 [cytosol] | several | - | - | -
PBt: Lead (Pb+2) ABC transporter | ATP [cytosol] + H2O [cytosol] + Lead [cytosol] => ADP [cytosol] + H+ [cytosol] + Lead [extracellular space] + phosphate [cytosol] | several | - | UEI_RS14255 | -
PIMEtr: pimelate transport via diffusion, reversible | Pimelate [extracellular space] <=> Pimelate [cytosol] | several | - | - | -
PIabc: phosphate transport via ABC system | ATP [cytosol] + H2O [cytosol] + phosphate [extracellular space] => ADP [cytosol] + H+ [cytosol] + 2 phosphate [cytosol] | several | 3.6.3.27 | UEI_RS08470 and UEI_RS08465 and UEI_RS08460 and UEI_RS08455 | -
PIt6bi: PIt6b irreversible | H+ [extracellular space] + phosphate [extracellular space] => H+ [cytosol] + phosphate [cytosol] | several | - | UEI_RS05000 | -
PIt7ir | 3 Sodium [extracellular space] + phosphate [extracellular space] => 3 Sodium [cytosol] + phosphate [cytosol] | several | - | UEI_RS15495 | -
PNTOt4: Pantothenate sodium symporter | Sodium [extracellular space] + (R)-Pantothenate [extracellular space] => Sodium [cytosol] + (R)-Pantothenate [cytosol] | several | - | 1158501.3.1397_1.peg | -
PPIt2e: Diphosphate export via proton symport | H+ [cytosol] + Diphosphate [cytosol] => H+ [extracellular space] + Diphosphate [extracellular space] | several | - | UEI_RS05000 | -
PROPAT4te: Transport of Proline via Pat4 | L-proline [extracellular space] <=> L-proline [cytosol] | several | - | UEI_RS04555 | -
PROt2: L proline transport in via proton symport | H+ [extracellular space] + L-proline [extracellular space] => H+ [cytosol] + L-proline [cytosol] | several | - | UEI_RS04555 | -
PROt4: Na+/Proline-L Symporter | Sodium [extracellular space] + L-proline [extracellular space] => Sodium [cytosol] + L-proline [cytosol] | several | - | UEI_RS11130 | -
PTRCabc: Putrescine-ABC transport | ATP [cytosol] + H2O [cytosol] + Putrescine [extracellular space] => ADP [cytosol] + H+ [cytosol] + phosphate [cytosol] + Putrescine [cytosol] | several | 3.6.3.31 | unknown genes and UEI_RS07045 and UEI_RS07040 and unknown gene and UEI_RS07030 and UEI_RS07035 | -
RIBFLVt2r: riboflavin transport in via proton symport reversible | H+ [extracellular space] + Riboflavin [extracellular space] <=> H+ [cytosol] + Riboflavin [cytosol] | several | - | UEI_RS08925 | -
SALCpts: salicin transport via PEP:Pyr PTS | Phosphoenolpyruvate [cytosol] + Salicin [extracellular space] => Pyruvate [cytosol] + Salicin 6-phosphate [cytosol] | several | - | unknown genes and UEI_RS06955 and unknown genes | -
SBTpts: D sorbitol transport via PEPPyr PTS | Phosphoenolpyruvate [cytosol] + D-glucitol [extracellular space] => Pyruvate [cytosol] + D-Sorbitol 6-phosphate [cytosol] | several | - | unknown genes and UEI_RS06955 and unknown gene | -
SERt2r: L-serine reversible transport via proton symport | H+ [extracellular space] + L-serine [extracellular space] <=> H+ [cytosol] + L-serine [cytosol] | several | - | UEI_RS09945 or UEI_RS13670 | -
SHEMEabc: Siroheme transport via ABC system | ATP [cytosol] + H2O [cytosol] + Siroheme [extracellular space] => ADP [cytosol] + H+ [cytosol] + phosphate [cytosol] + Siroheme [cytosol] | several | - | - | -
SO4t2: sulfate transport in via proton symport | H+ [extracellular space] + sulfate [extracellular space] <=> H+ [cytosol] + sulfate [cytosol] | several | - | - | -
SPMDabc: spermidine transport via ABC system | ATP [cytosol] + H2O [cytosol] + Spermidine [extracellular space] => ADP [cytosol] + H+ [cytosol] + phosphate [cytosol] + Spermidine [cytosol] | several | 3.6.3.31 | UEI_RS07030 and UEI_RS07035 and unknown gene and UEI_RS07040 and UEI_RS07045 and unknown genes | -
SUCCt2r: succinate transport via proton symport | H+ [extracellular space] + Succinate [extracellular space] <=> H+ [cytosol] + Succinate [cytosol] | several | - | - | -
SUCpts: sucrose transport via PEP:Pyr PTS | Phosphoenolpyruvate [cytosol] + Sucrose [extracellular space] => Pyruvate [cytosol] + Sucrose 6-phosphate [cytosol] | several | 2.7.1.69 | UEI_RS13375 and UEI_RS06955 and UEI_RS13375 and unknown gene | -
THMDt2r: Thymidine Transport in via Proton Symport Reversible | H+ [extracellular space] + Thymidine [extracellular space] <=> H+ [cytosol] + Thymidine [cytosol] | several | - | UEI_RS04295 | -
THMDt4: Thymidine Transport in via Sodium Symport | Sodium [extracellular space] + Thymidine [extracellular space] => Sodium [cytosol] + Thymidine [cytosol] | several | - | UEI_RS16515 | -
THMabc: thiamine transport via ABC system | ATP [cytosol] + H2O [cytosol] + Thiamin [extracellular space] => ADP [cytosol] + H+ [cytosol] + phosphate [cytosol] + Thiamin [cytosol] | several | - | - | -
THMtrbc: Thiamine Transprot (Passive - Red Blood Cell) | Thiamin [extracellular space] <=> Thiamin [cytosol] | several | - | - | -
TMAOt2r: Trimethylamine N-oxide transport via proton symport, reversible | H+ [extracellular space] + Trimethylamine N-oxide [extracellular space] <=> H+ [cytosol] + Trimethylamine N-oxide [cytosol] | several | - | - | -
TMAt2r: Trimethylamine transport via proton symport, reversible | H+ [extracellular space] + trimethylamine [extracellular space] <=> H+ [cytosol] + trimethylamine [cytosol] | several | - | - | -
TREpts: trehalose transport via PEP:Pyr PTS | Phosphoenolpyruvate [cytosol] + Trehalose [extracellular space] => Pyruvate [cytosol] + alpha,alpha-Trehalose 6-phosphate [cytosol] | several | 2.7.1.69 | UEI_RS17165 and unknown gene and UEI_RS06955 and UEI_RS17165 | -
URAt2: uracil transport in via proton symport | H+ [extracellular space] + uracil [extracellular space] => H+ [cytosol] + uracil [cytosol] | several | - | UEI_RS07525 | -
UREAt: Urea Transport via Facilitate Diffusion | Urea [extracellular space] <=> Urea [cytosol] | several | - | UEI_RS12925 | -
URIt2r: Uridine Transport in via Proton Symport Reversible | H+ [extracellular space] + Uridine [extracellular space] <=> H+ [cytosol] + Uridine [cytosol] | several | - | UEI_RS04295 | -
URIt4: Uridine Transport in via Sodium Symport | Sodium [extracellular space] + Uridine [extracellular space] => Sodium [cytosol] + Uridine [cytosol] | several | - | UEI_RS16515 | -
VALt2r: L-valine reversible transport via proton symport | H+ [extracellular space] + L-valine [extracellular space] <=> H+ [cytosol] + L-valine [cytosol] | several | - | UEI_RS15895 or UEI_RS16480 or UEI_RS08560 | -
VALt4: L-Valine Transport in via Sodium Symport | Sodium [extracellular space] + L-valine [extracellular space] => Sodium [cytosol] + L-valine [cytosol] | several | - | 1158501.3.907_27.peg | -
XANt2: xanthine transport in via proton symport | H+ [extracellular space] + Xanthine [extracellular space] => H+ [cytosol] + Xanthine [cytosol] | several | - | 1158501.3.2558.peg | -
ZNabc: zinc transport via ABC system | ATP [cytosol] + H2O [cytosol] + Zinc [extracellular space] => ADP [cytosol] + H+ [cytosol] + phosphate [cytosol] + Zinc [cytosol] | several | 3.6.3.5 | unknown gene and UEI_RS09265 and UEI_RS09270 | -
r1144: Major Facilitator (Mfs) Tcdb:2.A.18.6.3 | L-glutamate [extracellular space] + Sodium [extracellular space] => L-glutamate [cytosol] + Sodium [cytosol] | several | - | UEI_RS13210 | -
r1421: Free Diffusion | formaldehyde [extracellular space] <=> formaldehyde [cytosol] | several | - | - | -
r2137: Major Facilitator(MFS) TCDB:2.A.1.14.6 | Chloride [extracellular space] <=> Chloride [cytosol] | several | - | - | -
ADOCBLabc: Adenosylcobalamin transport via ABC system | Adenosylcobalamin [extracellular space] + ATP [cytosol] + H2O [cytosol] => Adenosylcobalamin [cytosol] + ADP [cytosol] + H+ [cytosol] + phosphate [cytosol] | several | - | 1158501.3.131_55.peg or 1158501.3.1650_55.peg | -
CBLTDe: Release of B12 by SIMPle Diffusion | Adenosylcobalamin [cytosol] => Adenosylcobalamin [extracellular space] | several | - | - | -
CBL1abc: Cob(1)alamin transport via ABC system | ATP [cytosol] + Cob(I)alamin [extracellular space] + H2O [cytosol] => ADP [cytosol] + Cob(I)alamin [cytosol] + H+ [cytosol] + phosphate [cytosol] | several | 3.6.3.33 | - | -
CBl1te: Cobalamin secretion | Cob(I)alamin [cytosol] => Cob(I)alamin [extracellular space] | several | - | - | -
Cuabc: Copper transport via ABC system | ATP [cytosol] + Cu2+ [extracellular space] + H2O [cytosol] => ADP [cytosol] + Cu2+ [cytosol] + H+ [cytosol] + phosphate [cytosol] | several | 3.6.3.4 | UEI_RS14255 | -
Cut1: Copper export via ATPase | ATP [cytosol] + Cu2+ [cytosol] + H2O [cytosol] => ADP [cytosol] + Cu2+ [extracellular space] + H+ [cytosol] + phosphate [cytosol] | several | 3.6.3, 3.6.3.4 | UEI_RS14255 | -
HKt: H+/K+ Gastric/Non-Gastric P-ATPase And ABC ATPase | ATP [cytosol] + H2O [cytosol] + potassium [extracellular space] => ADP [cytosol] + H+ [extracellular space] + potassium [cytosol] + phosphate [cytosol] | several | 3.6.3.10, 3.6.3.12 | (UEI_RS15365 or UEI_RS11895) or (UEI_RS15360 or UEI_RS11900) or (UEI_RS11890 or UEI_RS15370) | -
Kt1r: potassium transport via uniport reversible (facilitated diffusion) | potassium [extracellular space] <=> potassium [cytosol] | several | - | - | -
Kt3: potassium proton antiporter irreversible | H+ [extracellular space] + potassium [cytosol] => H+ [cytosol] + potassium [extracellular space] | several | - | UEI_RS06975 | -
NH4t4: ammonium transport out via K+ antiport | potassium [cytosol] + Ammonium [extracellular space] => potassium [extracellular space] + Ammonium [cytosol] | several | - | UEI_RS11705 | -
MG2abc: magnesium transport via ABC system | ATP [cytosol] + H2O [cytosol] + magnesium [extracellular space] => ADP [cytosol] + H+ [cytosol] + magnesium [cytosol] + phosphate [cytosol] | several | 3.6.3.2 | - | -
MGt5: magnesium transport in/out via permease (no H+) | magnesium [cytosol] <=> magnesium [extracellular space] | several | - | UEI_RS13220 or UEI_RS13370 | -
RIBABCte: D-ribose transport out via ABC system | ATP [cytosol] + H2O [cytosol] + D-ribose [cytosol] => ADP [cytosol] + H+ [cytosol] + phosphate [cytosol] + D-ribose [extracellular space] | several | - | unknown gene and UEI_RS16305 and unknown genes | -
RIBabc: D-ribose transport via ABC system | ATP [cytosol] + H2O [cytosol] + D-ribose [extracellular space] => ADP [cytosol] + H+ [cytosol] + phosphate [cytosol] + D-ribose [cytosol] | several | 3.6.3.17 | unknown genes and UEI_RS16305) or UEI_RS16310 | -